guanosine deoxyribonucleotides de novo biosynthesis II in an organism or community that the file does not name
Subsystem of filtered-Reactions.tbl (DriesClose/Validation-PaRMMoSaHN), a genome-scale metabolic model of an organism or community that the file does not name. It holds 16 reactions and 2 genes.

reaction | equation | compartment | EC | gene rule | PMID
rxn00107_c0: ATP:2'-deoxy-5-hydroxymethylcytidine-5'-diphosphate phosphotransferase | ATP + 2'-Deoxy-5-hydroxymethylcytidine-5'-diphosphate <-> ADP + 2'-Deoxy-5-hydroxymethylcytidine-5'-triphosphate | cytosol | 2.7.4.6 | KMAKEL_14685 | -
rxn00117_c0: ATP:UDP phosphotransferase | ATP + UDP <-> ADP + UTP | cytosol | 2.7.4.6 | KMAKEL_14685 | -
rxn90016_c0: Anaerobic Uridine desoxribonucleotide-triphosphate reductase | H+ + UTP + Formate -> CO2 + H2O + dUTP | cytosol | 1.1.98.6 | KMAKEL_12755 | -
rxn01678_c0: ATP:dUDP phosphotransferase | ATP + dUDP <-> ADP + dUTP | cytosol | 2.7.4.6 | KMAKEL_14685 | -
rxn00237_c0: ATP:GDP phosphotransferase | ATP + GDP <-> ADP + GTP | cytosol | 2.7.4.6 | KMAKEL_14685 | -
rxn00238_c0: ATP:nucleoside-diphosphate phosphotransferase | ATP + NDP <-> ADP + NTP | cytosol | 2.7.4.6 | KMAKEL_14685 | -
rxn00409_c0: ATP:CDP phosphotransferase | ATP + CDP <-> ADP + CTP | cytosol | 2.7.4.6 | KMAKEL_14685 | -
rxn90014_c0: Anaerobic Cytosine desoxribonucleotide-triphosphate reductase | H+ + Formate + CTP -> CO2 + H2O + dCTP | cytosol | 1.1.98.6 | KMAKEL_12755 | -
rxn01673_c0: ATP:dCDP phosphotransferase | ATP + dCDP <-> ADP + dCTP | cytosol | 2.7.4.6 | KMAKEL_14685 | -
rxn00515_c0: ATP:IDP phosphotransferase | ATP + IDP <-> ADP + ITP | cytosol | 2.7.4.6 | KMAKEL_14685 | -
rxn00839_c0: ATP:dADP phosphotransferase | ATP + dADP <-> ADP + dATP | cytosol | 2.7.4.6 | KMAKEL_14685 | -
rxn01353_c0: ATP:dGDP phosphotransferase | ATP + dGDP <-> ADP + dGTP | cytosol | 2.7.4.6 | KMAKEL_14685 | -
rxn01512_c0: ATP:dTDP phosphotransferase | ATP + dTDP <-> ADP + TTP | cytosol | 2.7.4.6 | KMAKEL_14685 | -
rxn02517_c0: ATP:dIDP phosphotransferase | ATP + dIDP <-> ADP + dITP | cytosol | 2.7.4.6 | KMAKEL_14685 | -
rxn90013_c0: Anaerobic Adenosine desoxribonucleotide-triphosphate reductase | H+ + ATP + Formate -> CO2 + H2O + dATP | cytosol | 1.1.98.6 | KMAKEL_12755 | -
rxn90015_c0: Anaerobic Guanine desoxribonucleotide-triphosphate reductase | H+ + Formate + GTP -> CO2 + H2O + dGTP | cytosol | 1.1.98.6 | KMAKEL_12755 | -

Genes: KMAKEL_14685, KMAKEL_12755